oleate biosynthesis I (plants) in an organism or community that the file does not name
Subsystem of Mada106 (Talon-Jost/SynCom), a genome-scale metabolic model of an organism or community that the file does not name. It holds 39 reactions and 6 genes.

reaction | equation | compartment | EC | gene rule | PMID
rxn00873_c0: Butanoate:CoA ligase (AMP-forming) | ATP + CoA + Butyrate → PPi + H+ + AMP + Butyryl-CoA | cytosol | 6.2.1.3 | gnl_DSMZ_unitig_0_quiver_consensus_1199479_1197977 or gnl_DSMZ_unitig_0_quiver_consensus_1282971_1281625 or gnl_DSMZ_unitig_0_quiver_consensus_502272_503708 or gnl_DSMZ_unitig_0_quiver_consensus_905766_904294 | -
rxn00947_c0: Palmitate:CoA ligase (AMP-forming) | ATP + CoA + Palmitate → PPi + H+ + AMP + Palmitoyl-CoA | cytosol | 6.2.1.3 | gnl_DSMZ_unitig_0_quiver_consensus_1199479_1197977 or gnl_DSMZ_unitig_0_quiver_consensus_1282971_1281625 or gnl_DSMZ_unitig_0_quiver_consensus_502272_503708 or gnl_DSMZ_unitig_0_quiver_consensus_905766_904294 | -
rxn05247_c0: FACOAL140(ISO) | ATP + CoA + fa1 → PPi + AMP + fa1coa | cytosol | 6.2.1.3 | gnl_DSMZ_unitig_0_quiver_consensus_1199479_1197977 or gnl_DSMZ_unitig_0_quiver_consensus_1282971_1281625 or gnl_DSMZ_unitig_0_quiver_consensus_502272_503708 or gnl_DSMZ_unitig_0_quiver_consensus_905766_904294 | -
rxn05248_c0: FACOAL150(anteiso) | ATP + CoA + fa4 → PPi + AMP + fa4coa | cytosol | 6.2.1.3 | gnl_DSMZ_unitig_0_quiver_consensus_1199479_1197977 or gnl_DSMZ_unitig_0_quiver_consensus_1282971_1281625 or gnl_DSMZ_unitig_0_quiver_consensus_502272_503708 or gnl_DSMZ_unitig_0_quiver_consensus_905766_904294 | -
rxn05249_c0: FACOAL150(ISO) | ATP + CoA + fa3 → PPi + AMP + fa3coa | cytosol | 6.2.1.3 | gnl_DSMZ_unitig_0_quiver_consensus_1199479_1197977 or gnl_DSMZ_unitig_0_quiver_consensus_1282971_1281625 or gnl_DSMZ_unitig_0_quiver_consensus_502272_503708 or gnl_DSMZ_unitig_0_quiver_consensus_905766_904294 | -
rxn05250_c0: FACOAL160(ISO) | ATP + CoA + fa6 → PPi + AMP + fa6coa | cytosol | 6.2.1.3 | gnl_DSMZ_unitig_0_quiver_consensus_1199479_1197977 or gnl_DSMZ_unitig_0_quiver_consensus_1282971_1281625 or gnl_DSMZ_unitig_0_quiver_consensus_502272_503708 or gnl_DSMZ_unitig_0_quiver_consensus_905766_904294 | -
rxn05251_c0: FACOAL170(anteiso) | ATP + CoA + fa12 → PPi + AMP + fa12coa | cytosol | 6.2.1.3 | gnl_DSMZ_unitig_0_quiver_consensus_1199479_1197977 or gnl_DSMZ_unitig_0_quiver_consensus_1282971_1281625 or gnl_DSMZ_unitig_0_quiver_consensus_502272_503708 or gnl_DSMZ_unitig_0_quiver_consensus_905766_904294 | -
rxn05252_c0: FACOAL170(ISO) | ATP + CoA + fa11 → PPi + AMP + fa11coa | cytosol | 6.2.1.3 | gnl_DSMZ_unitig_0_quiver_consensus_1199479_1197977 or gnl_DSMZ_unitig_0_quiver_consensus_1282971_1281625 or gnl_DSMZ_unitig_0_quiver_consensus_502272_503708 or gnl_DSMZ_unitig_0_quiver_consensus_905766_904294 | -
rxn06556_c0: Dodecanoyl-[acyl-carrier-protein] hydrolase | H2O + Dodecanoyl-ACP → H+ + ACP + ddca | cytosol | 3.1.2.21 | gnl_DSMZ_unitig_0_quiver_consensus_2883612_2885765 or gnl_DSMZ_unitig_0_quiver_consensus_2921462_2923654 | -
rxn09452_c0: acyl-coenzyme A ligase | ATP + CoA + ddca → PPi + H+ + AMP + Lauroyl-CoA | cytosol | 6.2.1.3 | gnl_DSMZ_unitig_0_quiver_consensus_1199479_1197977 or gnl_DSMZ_unitig_0_quiver_consensus_1282971_1281625 or gnl_DSMZ_unitig_0_quiver_consensus_502272_503708 or gnl_DSMZ_unitig_0_quiver_consensus_905766_904294 | -
rxn08433_c0: fatty-acyl-ACP hydrolase | H2O + Decanoyl-ACP → H+ + ACP + Decanoate | cytosol | 3.1.2.14 | - | -
rxn09453_c0: fatty-acid--CoA ligase (decanoate), peroxisomal | ATP + CoA + Decanoate → PPi + H+ + AMP + Decanoyl-CoA | cytosol | 6.2.1.3 | gnl_DSMZ_unitig_0_quiver_consensus_1199479_1197977 or gnl_DSMZ_unitig_0_quiver_consensus_1282971_1281625 or gnl_DSMZ_unitig_0_quiver_consensus_502272_503708 or gnl_DSMZ_unitig_0_quiver_consensus_905766_904294 | -
rxn08434_c0: fatty-acyl-ACP hydrolase | H2O + Myristoyl-ACP → H+ + ACP + Myristic acid | cytosol | 3.1.2.14 | - | -
rxn05736_c0: acyl-coenzyme A ligase | ATP + CoA + Myristic acid → PPi + H+ + AMP + Myristoyl-CoA | cytosol | 6.2.1.3 | gnl_DSMZ_unitig_0_quiver_consensus_1199479_1197977 or gnl_DSMZ_unitig_0_quiver_consensus_1282971_1281625 or gnl_DSMZ_unitig_0_quiver_consensus_502272_503708 or gnl_DSMZ_unitig_0_quiver_consensus_905766_904294 | -
rxn08438_c0: fatty-acyl-ACP hydrolase | H2O + Octanoyl-ACP → H+ + ACP + octanoate | cytosol | 3.1.2.14 | - | -
rxn09444_c0: octanoyl-CoA ligase | ATP + CoA + octanoate → PPi + H+ + AMP + Octanoyl-CoA | cytosol | 6.2.1.3 | gnl_DSMZ_unitig_0_quiver_consensus_1199479_1197977 or gnl_DSMZ_unitig_0_quiver_consensus_1282971_1281625 or gnl_DSMZ_unitig_0_quiver_consensus_502272_503708 or gnl_DSMZ_unitig_0_quiver_consensus_905766_904294 | -
rxn08448_c0: fatty-acid-CoA ligase (decanoate transport via vectoral Co-A coupling) | ATP [cytosol] + CoA [cytosol] + H+ [extracellular space] + Decanoate [extracellular space] → PPi [cytosol] + 2 H+ [cytosol] + AMP [cytosol] + Decanoyl-CoA [cytosol] | several | 6.2.1.3 | gnl_DSMZ_unitig_0_quiver_consensus_1199479_1197977 or gnl_DSMZ_unitig_0_quiver_consensus_1282971_1281625 or gnl_DSMZ_unitig_0_quiver_consensus_502272_503708 or gnl_DSMZ_unitig_0_quiver_consensus_905766_904294 | -
rxn08449_c0: fatty-acid-CoA ligase (dodecanoate transport via vectoral Co-A coupling) | ATP [cytosol] + CoA [cytosol] + H+ [extracellular space] + ddca [extracellular space] → PPi [cytosol] + 2 H+ [cytosol] + AMP [cytosol] + Lauroyl-CoA [cytosol] | several | 6.2.1.3 | gnl_DSMZ_unitig_0_quiver_consensus_1199479_1197977 or gnl_DSMZ_unitig_0_quiver_consensus_1282971_1281625 or gnl_DSMZ_unitig_0_quiver_consensus_502272_503708 or gnl_DSMZ_unitig_0_quiver_consensus_905766_904294 | -
rxn08450_c0: fatty-acid-CoA ligase (tetradecanoate transport via vectoral Co-A coupling) | ATP [cytosol] + CoA [cytosol] + H+ [extracellular space] + Myristic acid [extracellular space] → PPi [cytosol] + 2 H+ [cytosol] + AMP [cytosol] + Myristoyl-CoA [cytosol] | several | 6.2.1.3 | gnl_DSMZ_unitig_0_quiver_consensus_1199479_1197977 or gnl_DSMZ_unitig_0_quiver_consensus_1282971_1281625 or gnl_DSMZ_unitig_0_quiver_consensus_502272_503708 or gnl_DSMZ_unitig_0_quiver_consensus_905766_904294 | -
rxn08451_c0: fatty-acid-CoA ligase (tetradecenoate transport via vectoral Co-A coupling) | ATP [cytosol] + CoA [cytosol] + H+ [extracellular space] + tetradecenoate [extracellular space] → PPi [cytosol] + H+ [cytosol] + AMP [cytosol] + Tetradecenoyl-CoA [cytosol] | several | 6.2.1.3 | gnl_DSMZ_unitig_0_quiver_consensus_1199479_1197977 or gnl_DSMZ_unitig_0_quiver_consensus_1282971_1281625 or gnl_DSMZ_unitig_0_quiver_consensus_502272_503708 or gnl_DSMZ_unitig_0_quiver_consensus_905766_904294 | -
rxn08452_c0: fatty-acid-CoA ligase (hexadecanoate transport via vectoral Co-A coupling) | ATP [cytosol] + CoA [cytosol] + H+ [extracellular space] + Palmitate [extracellular space] → PPi [cytosol] + 2 H+ [cytosol] + AMP [cytosol] + Palmitoyl-CoA [cytosol] | several | 6.2.1.3 | gnl_DSMZ_unitig_0_quiver_consensus_1199479_1197977 or gnl_DSMZ_unitig_0_quiver_consensus_1282971_1281625 or gnl_DSMZ_unitig_0_quiver_consensus_502272_503708 or gnl_DSMZ_unitig_0_quiver_consensus_905766_904294 | -
rxn08453_c0: fatty-acid-CoA ligase (hexadecenoate transport via vectoral Co-A coupling) | ATP [cytosol] + CoA [cytosol] + H+ [extracellular space] + hexadecenoate [extracellular space] → PPi [cytosol] + H+ [cytosol] + AMP [cytosol] + Hexadecenoyl-CoA [cytosol] | several | 6.2.1.3 | gnl_DSMZ_unitig_0_quiver_consensus_1199479_1197977 or gnl_DSMZ_unitig_0_quiver_consensus_1282971_1281625 or gnl_DSMZ_unitig_0_quiver_consensus_502272_503708 or gnl_DSMZ_unitig_0_quiver_consensus_905766_904294 | -
rxn08454_c0: fatty-acid-CoA ligase (octadecanoate transport via vectoral Co-A coupling) | ATP [cytosol] + CoA [cytosol] + H+ [extracellular space] + ocdca [extracellular space] → PPi [cytosol] + 2 H+ [cytosol] + AMP [cytosol] + strcoa [cytosol] | several | 6.2.1.3 | gnl_DSMZ_unitig_0_quiver_consensus_1199479_1197977 or gnl_DSMZ_unitig_0_quiver_consensus_1282971_1281625 or gnl_DSMZ_unitig_0_quiver_consensus_502272_503708 or gnl_DSMZ_unitig_0_quiver_consensus_905766_904294 | -
rxn08455_c0: fatty-acid-CoA ligase (octadecenoate transport via vectoral Co-A coupling) | ATP [cytosol] + CoA [cytosol] + H+ [extracellular space] + octadecenoate [extracellular space] → PPi [cytosol] + H+ [cytosol] + AMP [cytosol] + Octadecenoyl-CoA [cytosol] | several | 6.2.1.3 | gnl_DSMZ_unitig_0_quiver_consensus_1199479_1197977 or gnl_DSMZ_unitig_0_quiver_consensus_1282971_1281625 or gnl_DSMZ_unitig_0_quiver_consensus_502272_503708 or gnl_DSMZ_unitig_0_quiver_consensus_905766_904294 | -
rxn08456_c0: fatty-acid-CoA ligase (hexanoate transport via vectoral Co-A coupling) | ATP [cytosol] + CoA [cytosol] + H+ [extracellular space] + Hexanoate [extracellular space] → PPi [cytosol] + 2 H+ [cytosol] + AMP [cytosol] + Hexanoyl-CoA [cytosol] | several | 6.2.1.3 | gnl_DSMZ_unitig_0_quiver_consensus_1199479_1197977 or gnl_DSMZ_unitig_0_quiver_consensus_1282971_1281625 or gnl_DSMZ_unitig_0_quiver_consensus_502272_503708 or gnl_DSMZ_unitig_0_quiver_consensus_905766_904294 | -
rxn08457_c0: fatty-acid-CoA ligase (octanoate transport via vectoral Co-A coupling) | ATP [cytosol] + CoA [cytosol] + H+ [extracellular space] + octanoate [extracellular space] → PPi [cytosol] + 2 H+ [cytosol] + AMP [cytosol] + Octanoyl-CoA [cytosol] | several | 6.2.1.3 | gnl_DSMZ_unitig_0_quiver_consensus_1199479_1197977 or gnl_DSMZ_unitig_0_quiver_consensus_1282971_1281625 or gnl_DSMZ_unitig_0_quiver_consensus_502272_503708 or gnl_DSMZ_unitig_0_quiver_consensus_905766_904294 | -
rxn09447_c0: fatty-acid--CoA ligase (octadecynoate) | ATP + CoA + octadecynoate → PPi + AMP + Octadecynoyl-CoA | cytosol | 6.2.1.3 | gnl_DSMZ_unitig_0_quiver_consensus_1199479_1197977 or gnl_DSMZ_unitig_0_quiver_consensus_1282971_1281625 or gnl_DSMZ_unitig_0_quiver_consensus_502272_503708 or gnl_DSMZ_unitig_0_quiver_consensus_905766_904294 | -
rxn09456_c0: fatty-acyl-ACP hydrolase | H2O + Octadecanoyl-ACP → H+ + ACP + ocdca | cytosol | 3.1.2.14 | - | -
rxn09449_c0: acyl-coenzyme A ligase | ATP + CoA + ocdca → PPi + H+ + AMP + strcoa | cytosol | 6.2.1.3 | gnl_DSMZ_unitig_0_quiver_consensus_1199479_1197977 or gnl_DSMZ_unitig_0_quiver_consensus_1282971_1281625 or gnl_DSMZ_unitig_0_quiver_consensus_502272_503708 or gnl_DSMZ_unitig_0_quiver_consensus_905766_904294 | -
rxn10019_c0: fatty-acid--CoA ligase (Iso-C16:1) | ATP + CoA + Fatty acid (Iso-C16:1) ⇌ PPi + H+ + AMP + Iso-C16:1 CoA | cytosol | 6.2.1.3 | gnl_DSMZ_unitig_0_quiver_consensus_1199479_1197977 or gnl_DSMZ_unitig_0_quiver_consensus_1282971_1281625 or gnl_DSMZ_unitig_0_quiver_consensus_502272_503708 or gnl_DSMZ_unitig_0_quiver_consensus_905766_904294 | -
rxn10020_c0: fatty-acid--CoA ligase (anteiso-C17:1) | ATP + CoA + Fatty acid (Anteiso-C17:1) ⇌ PPi + H+ + AMP + Anteiso-C17:1 CoA | cytosol | 6.2.1.3 | gnl_DSMZ_unitig_0_quiver_consensus_1199479_1197977 or gnl_DSMZ_unitig_0_quiver_consensus_1282971_1281625 or gnl_DSMZ_unitig_0_quiver_consensus_502272_503708 or gnl_DSMZ_unitig_0_quiver_consensus_905766_904294 | -
rxn10021_c0: fatty-acid--CoA ligase (Iso-C17:1) | ATP + CoA + Fatty acid (Iso-C17:1) ⇌ PPi + H+ + AMP + Iso-C17:1 CoA | cytosol | 6.2.1.3 | gnl_DSMZ_unitig_0_quiver_consensus_1199479_1197977 or gnl_DSMZ_unitig_0_quiver_consensus_1282971_1281625 or gnl_DSMZ_unitig_0_quiver_consensus_502272_503708 or gnl_DSMZ_unitig_0_quiver_consensus_905766_904294 | -
rxn10404_c0: fatty-acid--CoA ligase (Iso-C14:0) | ATP + CoA + fa1 → PPi + AMP + Iso-C14:0 CoA | cytosol | 6.2.1.3 | gnl_DSMZ_unitig_0_quiver_consensus_1199479_1197977 or gnl_DSMZ_unitig_0_quiver_consensus_1282971_1281625 or gnl_DSMZ_unitig_0_quiver_consensus_502272_503708 or gnl_DSMZ_unitig_0_quiver_consensus_905766_904294 | -
rxn10405_c0: fatty-acid--CoA ligase (anteiso-C15:0) | ATP + CoA + fa4 → PPi + AMP + Anteiso-C15:0 CoA | cytosol | 6.2.1.3 | gnl_DSMZ_unitig_0_quiver_consensus_1199479_1197977 or gnl_DSMZ_unitig_0_quiver_consensus_1282971_1281625 or gnl_DSMZ_unitig_0_quiver_consensus_502272_503708 or gnl_DSMZ_unitig_0_quiver_consensus_905766_904294 | -
rxn10406_c0: fatty-acid--CoA ligase (Iso-C15:0) | ATP + CoA + fa3 → PPi + AMP + Iso-C15:0 CoA | cytosol | 6.2.1.3 | gnl_DSMZ_unitig_0_quiver_consensus_1199479_1197977 or gnl_DSMZ_unitig_0_quiver_consensus_1282971_1281625 or gnl_DSMZ_unitig_0_quiver_consensus_502272_503708 or gnl_DSMZ_unitig_0_quiver_consensus_905766_904294 | -
rxn10407_c0: fatty-acid--CoA ligase (Iso-C16:0) | ATP + CoA + fa6 → PPi + AMP + Iso-C16:0 CoA | cytosol | 6.2.1.3 | gnl_DSMZ_unitig_0_quiver_consensus_1199479_1197977 or gnl_DSMZ_unitig_0_quiver_consensus_1282971_1281625 or gnl_DSMZ_unitig_0_quiver_consensus_502272_503708 or gnl_DSMZ_unitig_0_quiver_consensus_905766_904294 | -
rxn10409_c0: fatty-acid--CoA ligase (Iso-C17:0) | ATP + CoA + fa11 → PPi + AMP + Iso-C17:0 CoA | cytosol | 6.2.1.3 | gnl_DSMZ_unitig_0_quiver_consensus_1199479_1197977 or gnl_DSMZ_unitig_0_quiver_consensus_1282971_1281625 or gnl_DSMZ_unitig_0_quiver_consensus_502272_503708 or gnl_DSMZ_unitig_0_quiver_consensus_905766_904294 | -
rxn12282_c0: acyl coa transferase (c18:1(c9)) | ATP + CoA + Oleate → PPi + H+ + AMP + cis-octadec-9-enoyl-coa | cytosol | 6.2.1.3 | gnl_DSMZ_unitig_0_quiver_consensus_1199479_1197977 or gnl_DSMZ_unitig_0_quiver_consensus_1282971_1281625 or gnl_DSMZ_unitig_0_quiver_consensus_502272_503708 or gnl_DSMZ_unitig_0_quiver_consensus_905766_904294 | -
rxn34724_c0: RXN-9548 | H2O + Stearoyl-[acyl-carrier protein] → H+ + ACP + ocdca | cytosol | 3.1.2.14 | - | -